Phenylalanine, tyrosine and tryptophan biosynthesis in an organism or community that the file does not name
Subsystem of Model Exported from COBRA Toolbox (emilpaulitz/PCM), a genome-scale metabolic model of an organism or community that the file does not name. It holds 12 reactions and 22 genes.

reaction | equation | compartment | EC | gene rule | PMID
L-Phenylalanine:2-oxoglutarate aminotransferase | alpha-Ketoglutarate, 2-Oxoglutarate + Phenylalanine ⇌ Glutamate + Phenylpyruvate | chloroplast | 2.6.1.1, 2.6.1.9 | LOC109839520 or lcl_NC_033801.1_prot_XP_020240732.1_1092 or lcl_NC_033801.1_prot_XP_020240733.1_1093 | -
prephenate hydro-lyase (decarboxylating; phenylpyruvate-forming) | H+, proton + Prephenate ⇌ H2O, water + CO2, carbon dioxide + Phenylpyruvate | chloroplast | 4.2.1.91, 4.2.1.51 | - | -
chorismate pyruvate-lyase (amino-accepting; anthranilate-forming) | Ammonia + Chorismate ⇌ H2O, water + Pyruvate + H+, proton + Anthranilate | chloroplast | 4.1.3.27 | LOC109844436 or LOC109848196 | -
(1S,2R)-1-C-(indol-3-yl)glycerol 3-phosphate D-glyceraldehyde-3-phosphate-lyase | Indoleglycerol phosphate ⇌ 2 H+, proton + Glyceraldehyde 3-phosphate + Indole | chloroplast | 4.2.1.20, 4.1.2.8 | (At3g54640 and (lcl_NC_033796.1_prot_XP_020256570.1_1380 or lcl_NC_033800.1_prot_XP_020273237.1_4618 or lcl_NC_033800.1_prot_XP_020273238.1_4619)) or (At3g54640 and (lcl_NC_033796.1_prot_XP_020256570.1_1380 or lcl_NC_033800.1_prot_XP_020273237.1_4618 or lcl_NC_033800.1_prot_XP_020273238.1_4619)) | -
N-(5-Phospho-beta-D-ribosyl)anthranilate ketol-isomerase | 3 H+, proton + N-(5-Phospho-D-ribosyl)anthranilate → 1-(2-Carboxyphenylamino)-1-deoxy-D-ribulose 5-phosphate | chloroplast | 5.3.1.24 | - | -
1-(2-Carboxyphenylamino)-1-deoxy-D-ribulose-5-phosphate carboxy-lyase(cyclizing) | 1-(2-Carboxyphenylamino)-1-deoxy-D-ribulose 5-phosphate → H2O, water + CO2, carbon dioxide + Indoleglycerol phosphate | chloroplast | 4.1.1.48 | LOC109849051 | -
L-serine hydro-lyase [adding 1-C-(indol-3-yl)glycerol 3-phosphate; L-tryptophan and glyceraldehyde-3-phosphate-forming] | Serine + Indoleglycerol phosphate → H2O, water + L-Tryptophan + 2 H+, proton + Glyceraldehyde 3-phosphate | chloroplast | 4.2.1.20 | (At3g54640 and (lcl_NC_033796.1_prot_XP_020256570.1_1380 or lcl_NC_033800.1_prot_XP_020273237.1_4618 or lcl_NC_033800.1_prot_XP_020273238.1_4619)) or (At3g54640 and (lcl_NC_033796.1_prot_XP_020256570.1_1380 or lcl_NC_033800.1_prot_XP_020273237.1_4618 or lcl_NC_033800.1_prot_XP_020273238.1_4619)) | -
prephenate:NADP+ oxidoreductase(decarboxylating) | NADP+ + H+, proton + Prephenate → NADPH + CO2, carbon dioxide + 3-(4-Hydroxyphenyl)pyruvate | chloroplast | 1.3.1.13 | - | -
L-serine hydro-lyase (adding indole; L-tryptophan-forming) | Serine + Indole → H2O, water + L-Tryptophan | chloroplast | 4.2.1.20 | (At3g54640 and (lcl_NC_033796.1_prot_XP_020256570.1_1380 or lcl_NC_033800.1_prot_XP_020273237.1_4618 or lcl_NC_033800.1_prot_XP_020273238.1_4619)) or (At3g54640 and (lcl_NC_033796.1_prot_XP_020256570.1_1380 or lcl_NC_033800.1_prot_XP_020273237.1_4618 or lcl_NC_033800.1_prot_XP_020273238.1_4619)) | -
N-(5-Phospho-D-ribosyl)anthranilate:pyrophosphate phosphoribosyl-transferase | Diphosphate, Pyrophosphate + N-(5-Phospho-D-ribosyl)anthranilate ⇌ Anthranilate + 5-Phosphoribosyl 1-pyrophosphate | chloroplast | 2.4.2.18 | LOC109826935 or LOC109847655 | -
Chorismate pyruvate-lyase (amino-accepting) | Glutamine + Chorismate → Pyruvate + Glutamate + H+, proton + Anthranilate | chloroplast | 4.1.3.27 | (At1g24807 and At2g29690 and At3g55870 and At5g57890) or ((lcl_NC_033799.1_prot_XP_020269045.1_1822 or lcl_NC_033799.1_prot_XP_020269046.1_1823) and At2g29690 and At3g55870 and At5g57890) or (At1g25220 and At2g29690 and At3g55870 and At5g57890) or (At1g24807 and At2g29690 and At5g05730 and At5g57890) or ((lcl_NC_033799.1_prot_XP_020269045.1_1822 or lcl_NC_033799.1_prot_XP_020269046.1_1823) and At2g29690 and At5g05730 and At5g57890) or (At1g25220 and At2g29690 and At5g05730 and At5g57890) | -
Chorismate pyruvatemutase | Chorismate ⇌ Prephenate | chloroplast | 5.4.99.5 | LOC109822755 or LOC109848982 | -